One subsystem of EMBL GEMs Prevotella multisaccharivorax DSM 17128, a genome-scale metabolic model of Prevotella multisaccharivorax DSM 17128: 121 reactions and 9 genes.
The model file names no subsystems; reactions are grouped by the subsystem or pathway that their identifiers have in BiGG, VMH, KEGG or MetaCyc, so a group may be only a fragment of its pathway.

- 1,2-Diacyl-sn-glycerol (didodecanoyl, n-C12:0) + ATP → ADP + H+ + 1,2-didodecanoyl-sn-glycerol 3-phosphate in the cytosol. Diacylglycerol kinase (n-C12:0), no gene assigned.
- CTP + H+ + 1,2-didodecanoyl-sn-glycerol 3-phosphate → CDP-1,2-didodecanoylglycerol + Diphosphate in the cytosol. CDP-diacylglycerol synthetase (n-C12:0) (EC 2.7.7.41), encoded by WP_007573755.1 or WP_007575852.1.
- CDP-1,2-didodecanoylglycerol + Glycerol 3-phosphate → CMP + H+ + Phosphatidylglycerophosphate (didodecanoyl, n-C12:0) in the cytosol. Phosphatidylglycerol synthase (n-C12:0) (EC 2.7.8.5), no gene assigned.
- H2O + Phosphatidylglycerophosphate (didodecanoyl, n-C12:0) → Phosphatidylglycerol (didodecanoyl, n-C12:0) + Phosphate in the cytosol. Phosphatidylglycerol phosphate phosphatase (n-C14:0) (EC 3.1.3.27), encoded by WP_040558711.1.
- CDP-1,2-didodecanoylglycerol + L-Serine → CMP + H+ + Phosphatidylserine (didodecanoyl, n-C12:0) in the cytosol. Phosphatidylserine syntase (n-C12:0) (EC 2.7.8.8), encoded by WP_007573815.1.
- H+ + Phosphatidylserine (didodecanoyl, n-C12:0) → CO2 + Phosphatidylethanolamine (didodecanoyl, n-C12:0) in the cytosol. Phosphatidylserine decarboxylase (n-C12:0) (EC 4.1.1.65), encoded by WP_007573816.1.
- 1,2-Diacyl-sn-glycerol (ditetradec-7-enoyl, n-C14:1) + ATP → ADP + H+ + 1,2-ditetradec-7-enoyl-sn-glycerol 3-phosphate in the cytosol. Diacylglycerol kinase (n-C14:1), no gene assigned.
- CTP + H+ + 1,2-ditetradec-7-enoyl-sn-glycerol 3-phosphate → CDP-1,2-ditetradec-7-enoylglycerol + Diphosphate in the cytosol. CDP-diacylglycerol synthetase (n-C14:1) (EC 2.7.7.41), encoded by WP_007575852.1.
- CDP-1,2-ditetradec-7-enoylglycerol + Glycerol 3-phosphate → CMP + H+ + Phosphatidylglycerophosphate (ditetradec-7-enoyl, n-C14:1) in the cytosol. Phosphatidylglycerol synthase (n-C14:1), no gene assigned.
- H2O + Phosphatidylglycerophosphate (ditetradec-7-enoyl, n-C14:1) → Phosphatidylglycerol (ditetradec-7-enoyl, n-C14:1) + Phosphate in the cytosol. Phosphatidylglycerol phosphate phosphatase (n-C14:1), encoded by WP_040558711.1.
- CDP-1,2-ditetradec-7-enoylglycerol + L-Serine → CMP + H+ + Phosphatidylserine (ditetradec-7-enoyl, n-C14:1) in the cytosol. Phosphatidylserine syntase (n-C14:1), encoded by WP_007573815.1.
- H+ + Phosphatidylserine (ditetradec-7-enoyl, n-C14:1) → CO2 + Phosphatidylethanolamine (ditetradec-7-enoyl, n-C14:1) in the cytosol. Phosphatidylserine decarboxylase (n-C14:1), encoded by WP_007573816.1.
- 1,2-Diacyl-sn-glycerol (dihexadecanoyl, n-C16:0) + ATP → ADP + H+ + 1,2-dihexadecanoyl-sn-glycerol 3-phosphate in the cytosol. Diacylglycerol kinase (n-C16:0) (EC 2.7.1.107), no gene assigned.
- CTP + H+ + 1,2-dihexadecanoyl-sn-glycerol 3-phosphate → CDP-1,2-dihexadecanoylglycerol + Diphosphate in the cytosol. CDP-diacylglycerol synthetase (n-C16:0) (EC 2.7.7.41), encoded by WP_007573755.1 or WP_007575852.1.
- CDP-1,2-dihexadecanoylglycerol + Glycerol 3-phosphate → CMP + H+ + Phosphatidylglycerophosphate (dihexadecanoyl, n-C16:0) in the cytosol. Phosphatidylglycerol synthase (n-C16:0) (EC 2.7.8.5), no gene assigned.
- H2O + Phosphatidylglycerophosphate (dihexadecanoyl, n-C16:0) → Phosphatidylglycerol (dihexadecanoyl, n-C16:0) + Phosphate in the cytosol. Phosphatidylglycerol phosphate phosphatase (n-C16:0) (EC 3.1.3.27), encoded by WP_040558711.1.
- CDP-1,2-dihexadecanoylglycerol + L-Serine → CMP + H+ + Phosphatidylserine (dihexadecanoyl, n-C16:0) in the cytosol. Phosphatidylserine syntase (n-C16:0) (EC 2.7.8.8), encoded by WP_007573815.1.
- H+ + Phosphatidylserine (dihexadecanoyl, n-C16:0) → CO2 + Phosphatidylethanolamine (dihexadecanoyl, n-C16:0) in the cytosol. Phosphatidylserine decarboxylase (n-C16:0) (EC 4.1.1.65), encoded by WP_007573816.1.
- 1,2-Diacyl-sn-glycerol (dihexadec-9-enoyl, n-C16:1) + ATP → ADP + H+ + 1,2-dihexadec-9-enoyl-sn-glycerol 3-phosphate in the cytosol. Diacylglycerol kinase (n-C16:1), no gene assigned.
- CTP + H+ + 1,2-dihexadec-9-enoyl-sn-glycerol 3-phosphate → CDP-1,2-dihexadec-9-enoylglycerol + Diphosphate in the cytosol. CDP-diacylglycerol synthetase (n-C16:1) (EC 2.7.7.41), encoded by WP_007573755.1 or WP_007575852.1.
- CDP-1,2-dihexadec-9-enoylglycerol + Glycerol 3-phosphate → CMP + H+ + Phosphatidylglycerophosphate (dihexadec-9-enoyl, n-C16:1) in the cytosol. Phosphatidylglycerol synthase (n-C16:1) (EC 2.7.8.5), no gene assigned.
- H2O + Phosphatidylglycerophosphate (dihexadec-9-enoyl, n-C16:1) → Phosphatidylglycerol (dihexadec-9-enoyl, n-C16:1) + Phosphate in the cytosol. Phosphatidylglycerol phosphate phosphatase (n-C16:1) (EC 3.1.3.27), encoded by WP_040558711.1.
- CDP-1,2-dihexadec-9-enoylglycerol + L-Serine → CMP + H+ + Phosphatidylserine (dihexadec-9-enoyl, n-C16:1) in the cytosol. Phosphatidylserine syntase (n-C16:1) (EC 2.7.8.8), encoded by WP_007573815.1.
- H+ + Phosphatidylserine (dihexadec-9-enoyl, n-C16:1) → CO2 + Phosphatidylethanolamine (dihexadec-9enoyl, n-C16:1) in the cytosol. Phosphatidylserine decarboxylase (n-C16:1) (EC 4.1.1.65), encoded by WP_007573816.1.
- 1,2-Diacyl-sn-glycerol (dioctadecanoyl, n-C18:0) + ATP → ADP + H+ + 1,2-dioctadecanoyl-sn-glycerol 3-phosphate in the cytosol. Diacylglycerol kinase (n-C18:0), no gene assigned.
- CTP + H+ + 1,2-dioctadecanoyl-sn-glycerol 3-phosphate → CDP-1,2-dioctadecanoylglycerol + Diphosphate in the cytosol. CDP-diacylglycerol synthetase (n-C18:0) (EC 2.7.7.41), encoded by WP_007573755.1 or WP_007575852.1.
- CDP-1,2-dioctadecanoylglycerol + Glycerol 3-phosphate → CMP + H+ + Phosphatidylglycerophosphate (dioctadecanoyl, n-C18:0) in the cytosol. Phosphatidylglycerol synthase (n-C18:0) (EC 2.7.8.5), no gene assigned.
- H2O + Phosphatidylglycerophosphate (dioctadecanoyl, n-C18:0) → Phosphatidylglycerol (dioctadecanoyl, n-C18:0) + Phosphate in the cytosol. Phosphatidylglycerol phosphate phosphatase (n-C18:0) (EC 3.1.3.27), encoded by WP_040558711.1.
- CDP-1,2-dioctadecanoylglycerol + L-Serine → CMP + H+ + Phosphatidylserine (dioctadecanoyl, n-C18:0) in the cytosol. Phosphatidylserine syntase (n-C18:0) (EC 2.7.8.8), encoded by WP_007573815.1.
- H+ + Phosphatidylserine (dioctadecanoyl, n-C18:0) → CO2 + Phosphatidylethanolamine (dioctadecanoyl, n-C18:0) in the cytosol. Phosphatidylserine decarboxylase (n-C18:0) (EC 4.1.1.65), encoded by WP_007573816.1.
- 1,2-Diacyl-sn-glycerol (dioctadec-11-enoyl, n-C18:1) + ATP → ADP + H+ + 1,2-dioctadec-11-enoyl-sn-glycerol 3-phosphate in the cytosol. Diacylglycerol kinase (n-C18:1), no gene assigned.
- CTP + H+ + 1,2-dioctadec-11-enoyl-sn-glycerol 3-phosphate → CDP-1,2-dioctadec-11-enoylglycerol + Diphosphate in the cytosol. CDP-diacylglycerol synthetase (n-C18:1) (EC 2.7.7.41), encoded by WP_007573755.1 or WP_007575852.1.
- CDP-1,2-dioctadec-11-enoylglycerol + Glycerol 3-phosphate → CMP + H+ + Phosphatidylglycerophosphate (dioctadec-11-enoyl, n-C18:1) in the cytosol. Phosphatidylglycerol synthase (n-C18:1) (EC 2.7.8.5), no gene assigned.
- H2O + Phosphatidylglycerophosphate (dioctadec-11-enoyl, n-C18:1) → Phosphatidylglycerol (dioctadec-11-enoyl, n-C18:1) + Phosphate in the cytosol. Phosphatidylglycerol phosphate phosphatase (n-C18:1) (EC 3.1.3.27), encoded by WP_040558711.1.
- CDP-1,2-dioctadec-11-enoylglycerol + L-Serine → CMP + H+ + Phosphatidylserine (dioctadec-11-enoyl, n-C18:1) in the cytosol. Phosphatidylserine syntase (n-C18:1) (EC 2.7.8.8), encoded by WP_007573815.1.
- H+ + Phosphatidylserine (dioctadec-11-enoyl, n-C18:1) → CO2 + Phosphatidylethanolamine (dioctadec-11-enoyl, n-C18:1) in the cytosol. Phosphatidylserine decarboxylase (n-C18:1) (EC 4.1.1.65), encoded by WP_007573816.1.
- 2-Acyl-sn-glycero-3-phosphoethanolamine (n-C12:0) + H2O → Dodecanoate (n-C12:0) + Sn-Glycero-3-phosphoethanolamine + H+ in the cytosol. Lysophospholipase L2 (2-acylglycerophosphoethanolamine, n-C12:0), no gene assigned.
- 2-Acyl-sn-glycero-3-phosphoethanolamine (n-C12:0) + ATP + Dodecanoate (n-C12:0) → AMP + Phosphatidylethanolamine (didodecanoyl, n-C12:0) + Diphosphate in the cytosol. 2-acyl-glycerophospho-ethanolamine acyltransferase (n-C12:0), encoded by WP_007574073.1.
- 2-Acyl-sn-glycero-3-phosphoglycerol (n-C12:0) + ATP + Dodecanoate (n-C12:0) → AMP + Phosphatidylglycerol (didodecanoyl, n-C12:0) + Diphosphate in the cytosol. 2-acyl-glycerophospho-glycerol acyltransferase (n-C12:0), encoded by WP_007574073.1.
- Sn-Glycero-3-phosphoethanolamine + H2O → Ethanolamine + Glycerol 3-phosphate + H+ in the cytosol. Glycerophosphodiester phosphodiesterase (Glycerophosphoethanolamine) (EC 3.1.4.46), encoded by WP_007573398.1.
- Dodecanoyl-ACP (n-C12:0ACP) + Glycerol 3-phosphate → 1-dodecanoyl-sn-glycerol 3-phosphate + Acyl carrier protein in the cytosol. Glycerol-3-phosphate acyltransferase (C12:0) (EC 2.3.1.15), no gene assigned.
- 1-dodecanoyl-sn-glycerol 3-phosphate + Dodecanoyl-ACP (n-C12:0ACP) → Acyl carrier protein + 1,2-didodecanoyl-sn-glycerol 3-phosphate in the cytosol. 1-tetradecanoyl-sn-glycerol 3-phosphate O-acyltransferase (n-C12:0) (EC 2.3.1.51), encoded by WP_007576196.1.
- Glycerol 3-phosphate + Myristoyl-ACP (n-C14:0ACP) → 1-tetradecanoyl-sn-glycerol 3-phosphate + Acyl carrier protein in the cytosol. Glycerol-3-phosphate acyltransferase (C14:0) (EC 2.3.1.15), no gene assigned.
- 1-tetradecanoyl-sn-glycerol 3-phosphate + Myristoyl-ACP (n-C14:0ACP) → Acyl carrier protein + 1,2-ditetradecanoyl-sn-glycerol 3-phosphate in the cytosol. 1-tetradecanoyl-sn-glycerol 3-phosphate O-acyltransferase (n-C14:0) (EC 2.3.1.51), encoded by WP_007576196.1.
- CTP + H+ + 1,2-ditetradecanoyl-sn-glycerol 3-phosphate → CDP-1,2-ditetradecanoylglycerol + Diphosphate in the cytosol. CDP-diacylglycerol synthetase (n-C14:0) (EC 2.7.7.41), encoded by WP_007573755.1 or WP_007575852.1.
- CDP-1,2-ditetradecanoylglycerol + Glycerol 3-phosphate → CMP + H+ + Phosphatidylglycerophosphate (ditetradecanoyl, n-C14:0) in the cytosol. Phosphatidylglycerol synthase (n-C14:0), no gene assigned.
- H2O + Phosphatidylglycerophosphate (ditetradecanoyl, n-C14:0) → Phosphatidylglycerol (ditetradecanoyl, n-C14:0) + Phosphate in the cytosol. Phosphatidylglycerol phosphate phosphatase (n-C14:0), encoded by WP_040558711.1.
- CDP-1,2-ditetradecanoylglycerol + L-Serine → CMP + H+ + Phosphatidylserine (ditetradecanoyl, n-C14:0) in the cytosol. Phosphatidylserine syntase (n-C14:0), encoded by WP_007573815.1.
- H+ + Phosphatidylserine (ditetradecanoyl, n-C14:0) → CO2 + Phosphatidylethanolamine (ditetradecanoyl, n-C14:0) in the cytosol. Phosphatidylserine decarboxylase (n-C14:0), encoded by WP_007573816.1.
- Glycerol 3-phosphate + Cis-tetradec-7-enoyl-[acyl-carrier protein] (n-C14:1) → 1-tetradec-7-enoyl-sn-glycerol 3-phosphate + Acyl carrier protein in the cytosol. Glycerol-3-phosphate acyltransferase (C14:1) (EC 2.3.1.15), no gene assigned.
- 1-tetradec-7-enoyl-sn-glycerol 3-phosphate + Cis-tetradec-7-enoyl-[acyl-carrier protein] (n-C14:1) → Acyl carrier protein + 1,2-ditetradec-7-enoyl-sn-glycerol 3-phosphate in the cytosol. 1-tetradec-7-enoyl-sn-glycerol 3-phosphate O-acyltransferase (n-C14:1) (EC 2.3.1.51), encoded by WP_007576196.1.
- Glycerol 3-phosphate + Palmitoyl-ACP (n-C16:0ACP) → 1-hexadecanoyl-sn-glycerol 3-phosphate + Acyl carrier protein in the cytosol. Glycerol-3-phosphate acyltransferase (C16:0) (EC 2.3.1.15), no gene assigned.
- 1-hexadecanoyl-sn-glycerol 3-phosphate + Palmitoyl-ACP (n-C16:0ACP) → Acyl carrier protein + 1,2-dihexadecanoyl-sn-glycerol 3-phosphate in the cytosol. 1-hexadecanoyl-sn-glycerol 3-phosphate O-acyltransferase (n-C16:0) (EC 2.3.1.51), encoded by WP_007576196.1.
- Glycerol 3-phosphate + Cis-hexadec-9-enoyl-[acyl-carrier protein] (n-C16:1) → 1-hexadec-9-enoyl-sn-glycerol 3-phosphate + Acyl carrier protein in the cytosol. Glycerol-3-phosphate acyltransferase (C16:1) (EC 2.3.1.15), no gene assigned.
- 1-hexadec-9-enoyl-sn-glycerol 3-phosphate + Cis-hexadec-9-enoyl-[acyl-carrier protein] (n-C16:1) → Acyl carrier protein + 1,2-dihexadec-9-enoyl-sn-glycerol 3-phosphate in the cytosol. 1-hexadec-7-enoyl-sn-glycerol 3-phosphate O-acyltransferase (n-C16:1) (EC 2.3.1.51), encoded by WP_007576196.1.
- Glycerol 3-phosphate + Octadecanoyl-ACP (n-C18:0ACP) → 1-octadecanoyl-sn-glycerol 3-phosphate + Acyl carrier protein in the cytosol. Glycerol-3-phosphate acyltransferase (C18:0) (EC 2.3.1.15), no gene assigned.
- 1-octadecanoyl-sn-glycerol 3-phosphate + Octadecanoyl-ACP (n-C18:0ACP) → Acyl carrier protein + 1,2-dioctadecanoyl-sn-glycerol 3-phosphate in the cytosol. 1-octadecanoyl-sn-glycerol 3-phosphate O-acyltransferase (n-C18:0) (EC 2.3.1.51), encoded by WP_007576196.1.
- Glycerol 3-phosphate + Cis-octadec-11-enoyl-[acyl-carrier protein] (n-C18:1) → 1-octadec-11-enoyl-sn-glycerol 3-phosphate + Acyl carrier protein in the cytosol. Glycerol-3-phosphate acyltransferase (C18:1) (EC 2.3.1.15), no gene assigned.
- 1-octadec-11-enoyl-sn-glycerol 3-phosphate + Cis-octadec-11-enoyl-[acyl-carrier protein] (n-C18:1) → Acyl carrier protein + 1,2-dioctadec-11-enoyl-sn-glycerol 3-phosphate in the cytosol. 1-octadec-7-enoyl-sn-glycerol 3-phosphate O-acyltransferase (n-C18:1) (EC 2.3.1.51), encoded by WP_007576196.1.
- Glycerol 3-phosphate + Nicotinamide adenine dinucleotide ⇌ Dihydroxyacetone phosphate + H+ + Nicotinamide adenine dinucleotide - reduced in the cytosol. Glycerol-3-phosphate dehydrogenase (NAD) (EC 1.1.1.94), encoded by WP_007575875.1.
- 2-Acyl-sn-glycero-3-phosphoethanolamine (n-C14:0) + H2O → Sn-Glycero-3-phosphoethanolamine + H+ + Tetradecanoate (n-C14:0) in the cytosol. Lysophospholipase L2 (2-acylglycerophosphoethanolamine, n-C14:0), no gene assigned.
- 2-Acyl-sn-glycero-3-phosphoethanolamine (n-C14:0) + ATP + Tetradecanoate (n-C14:0) → AMP + Phosphatidylethanolamine (ditetradecanoyl, n-C14:0) + Diphosphate in the cytosol. 2-acyl-glycerophospho-ethanolamine acyltransferase (n-C14:0), encoded by WP_007574073.1.
- 2-Acyl-sn-glycero-3-phosphoglycerol (n-C14:0) + ATP + Tetradecanoate (n-C14:0) → AMP + Phosphatidylglycerol (ditetradecanoyl, n-C14:0) + Diphosphate in the cytosol. 2-acyl-glycerophospho-glycerol acyltransferase (n-C14:0), encoded by WP_007574073.1.
- 2-Acyl-sn-glycero-3-phosphoethanolamine (n-C14:1) + H2O → Sn-Glycero-3-phosphoethanolamine + H+ + Tetradecenoate (n-C14:1) in the cytosol. Lysophospholipase L2 (2-acylglycerophosphoethanolamine, n-C14:1), no gene assigned.
- 2-Acyl-sn-glycero-3-phosphoethanolamine (n-C14:1) + ATP + Tetradecenoate (n-C14:1) → AMP + Phosphatidylethanolamine (ditetradec-7-enoyl, n-C14:1) + Diphosphate in the cytosol. 2-acyl-glycerophospho-ethanolamine acyltransferase (n-C14:1), encoded by WP_007574073.1.
- 2-Acyl-sn-glycero-3-phosphoglycerol (n-C14:1) + ATP + Tetradecenoate (n-C14:1) → AMP + Phosphatidylglycerol (ditetradec-7-enoyl, n-C14:1) + Diphosphate in the cytosol. 2-acyl-glycerophospho-glycerol acyltransferase (n-C14:1), encoded by WP_007574073.1.
- 2-Acyl-sn-glycero-3-phosphoethanolamine (n-C16:0) + H2O → Sn-Glycero-3-phosphoethanolamine + H+ + Hexadecanoate (n-C16:0) in the cytosol. Lysophospholipase L2 (2-acylglycerophosphoethanolamine, n-C16:0) (EC 3.1.1.5), no gene assigned.
- 2-Acyl-sn-glycero-3-phosphoethanolamine (n-C16:0) + ATP + Hexadecanoate (n-C16:0) → AMP + Phosphatidylethanolamine (dihexadecanoyl, n-C16:0) + Diphosphate in the cytosol. 2-acyl-glycerophospho-ethanolamine acyltransferase (n-C16:0) (EC 2.3.1.40), encoded by WP_007574073.1.
- 2-Acyl-sn-glycero-3-phosphoglycerol (n-C16:0) + ATP + Hexadecanoate (n-C16:0) → AMP + Phosphatidylglycerol (dihexadecanoyl, n-C16:0) + Diphosphate in the cytosol. 2-acyl-glycerophospho-glycerol acyltransferase (n-C16:0), encoded by WP_007574073.1.
- 2-Acyl-sn-glycero-3-phosphoethanolamine (n-C18:0) + H2O → Sn-Glycero-3-phosphoethanolamine + H+ + Octadecanoate (n-C18:0) in the cytosol. Lysophospholipase L2 (2-acylglycerophosphoethanolamine, n-C18:0) (EC 3.1.1.5), no gene assigned.
- 2-Acyl-sn-glycero-3-phosphoethanolamine (n-C18:0) + ATP + Octadecanoate (n-C18:0) → AMP + Phosphatidylethanolamine (dioctadecanoyl, n-C18:0) + Diphosphate in the cytosol. 2-acyl-glycerophospho-ethanolamine acyltransferase (n-C18:0) (EC 2.3.1.40), encoded by WP_007574073.1.
- 2-Acyl-sn-glycero-3-phosphoglycerol (n-C18:0) + ATP + Octadecanoate (n-C18:0) → AMP + Phosphatidylglycerol (dioctadecanoyl, n-C18:0) + Diphosphate in the cytosol. 2-acyl-glycerophospho-glycerol acyltransferase (n-C18:0), encoded by WP_007574073.1.
- 2-Acyl-sn-glycero-3-phosphoethanolamine (n-C18:1) + H2O → Sn-Glycero-3-phosphoethanolamine + H+ + Octadecenoate (n-C18:1) in the cytosol. Lysophospholipase L2 (2-acylglycerophosphoethanolamine, n-C18:1), no gene assigned.
- 2-Acyl-sn-glycero-3-phosphoglycerol (n-C18:1) + ATP + Octadecenoate (n-C18:1) → AMP + Phosphatidylglycerol (dioctadec-11-enoyl, n-C18:1) + Diphosphate in the cytosol. 2-acyl-glycerophospho-glycerol acyltransferase (n-C18:1), encoded by WP_007574073.1.
- 2-Acyl-sn-glycero-3-phosphoglycerol (n-C12:0) + H2O → Dodecanoate (n-C12:0) + Glycerophosphoglycerol + H+ in the cytosol. Lysophospholipase L2 (2-acylglycerophosphoglycerol, n-C12:0), no gene assigned.
- Glycerophosphoglycerol + H2O → Glycerol + Glycerol 3-phosphate + H+ in the cytosol. Glycerophosphodiester phosphodiesterase (Glycerophosphoglycerol) (EC 3.1.4.46), encoded by WP_007573398.1.
- 2-Acyl-sn-glycero-3-phosphoglycerol (n-C14:0) + H2O → Glycerophosphoglycerol + H+ + Tetradecanoate (n-C14:0) in the cytosol. Lysophospholipase L2 (2-acylglycerophosphoglycerol, n-C14:0), no gene assigned.
- 2-Acyl-sn-glycero-3-phosphoglycerol (n-C14:1) + H2O → Glycerophosphoglycerol + H+ + Tetradecenoate (n-C14:1) in the cytosol. Lysophospholipase L2 (2-acylglycerophosphoglycerol, n-C14:1), no gene assigned.
- 2-Acyl-sn-glycero-3-phosphoglycerol (n-C16:0) + H2O → Glycerophosphoglycerol + H+ + Hexadecanoate (n-C16:0) in the cytosol. Lysophospholipase L2 (2-acylglycerophosphoglycerol, n-C16:0), no gene assigned.
- 2-Acyl-sn-glycero-3-phosphoglycerol (n-C16:1) + H2O → Glycerophosphoglycerol + H+ + Hexadecenoate (n-C16:1) in the cytosol. Lysophospholipase L2 (2-acylglycerophosphoglycerol, n-C16:1), no gene assigned.
- 2-Acyl-sn-glycero-3-phosphoglycerol (n-C16:1) + ATP + Hexadecenoate (n-C16:1) → AMP + Phosphatidylglycerol (dihexadec-9-enoyl, n-C16:1) + Diphosphate in the cytosol. 2-acyl-glycerophospho-glycerol acyltransferase (n-C16:1), encoded by WP_007574073.1.
- 2-Acyl-sn-glycero-3-phosphoglycerol (n-C18:0) + H2O → Glycerophosphoglycerol + H+ + Octadecanoate (n-C18:0) in the cytosol. Lysophospholipase L2 (2-acylglycerophosphoglycerol, n-C18:0), no gene assigned.
- 2-Acyl-sn-glycero-3-phosphoglycerol (n-C18:1) + H2O → Glycerophosphoglycerol + H+ + Octadecenoate (n-C18:1) in the cytosol. Lysophospholipase L2 (2-acylglycerophosphoglycerol, n-C18:1), no gene assigned.
- H2O + Phosphatidylglycerophosphate (didodecanoyl, n-C12:0) → Phosphatidylglycerol (didodecanoyl, n-C12:0) + Phosphate in the periplasm. Phosphatidylglycerol phosphate phosphatase (periplasm, n-C14:0) (EC 3.1.3.27), encoded by WP_040558711.1.
- 2 Phosphatidylglycerol (didodecanoyl, n-C12:0) ⇌ Cardiolipin (tetradodecanoyl, n-C12:0) + Glycerol in the periplasm. Cardiolipin synthase (periplasmic, n-C12:0), no gene assigned.
- Cardiolipin (tetradodecanoyl, n-C12:0) + H2O → H+ + 1,2-didodecanoyl-sn-glycerol 3-phosphate + Phosphatidylglycerol (didodecanoyl, n-C12:0) in the periplasm. Cardiolipin hydrolase (periplasm, n-C12:0), no gene assigned.
- H2O + 1,2-didodecanoyl-sn-glycerol 3-phosphate → 1,2-Diacyl-sn-glycerol (didodecanoyl, n-C12:0) + Phosphate in the periplasm. Phosphatidate phosphatase (periplasmic, n-C12:0), no gene assigned.
- H2O + Phosphatidylglycerol (didodecanoyl, n-C12:0) → 2-Acyl-sn-glycero-3-phosphoglycerol (n-C12:0) + Dodecanoate (n-C12:0) + H+ in the periplasm. Phospholipase A1 (phosphatidylglycerol, n-C12:0) (periplasm), no gene assigned.
- 2 Phosphatidylglycerol (ditetradec-7-enoyl, n-C14:1) ⇌ Cardiolipin (tetratetradec-7-enoyl, n-C14:1) + Glycerol in the periplasm. Cardiolipin synthase (periplasmic, n-C14:1), no gene assigned.
- Cardiolipin (tetratetradec-7-enoyl, n-C14:1) + H2O → H+ + 1,2-ditetradec-7-enoyl-sn-glycerol 3-phosphate + Phosphatidylglycerol (ditetradec-7-enoyl, n-C14:1) in the periplasm. Cardiolipin hydrolase (periplasm, n-C14:1), no gene assigned.
- H2O + 1,2-ditetradec-7-enoyl-sn-glycerol 3-phosphate → 1,2-Diacyl-sn-glycerol (ditetradec-7-enoyl, n-C14:1) + Phosphate in the periplasm. Phosphatidate phosphatase (periplasmic, n-C14:1), no gene assigned.
- H2O + Phosphatidylglycerol (ditetradec-7-enoyl, n-C14:1) → 2-Acyl-sn-glycero-3-phosphoglycerol (n-C14:1) + H+ + Tetradecenoate (n-C14:1) in the periplasm. Phospholipase A1 (phosphatidylglycerol, n-C14:1) (periplasm), no gene assigned.
- 2 Phosphatidylglycerol (dihexadecanoyl, n-C16:0) ⇌ Cardiolipin (tetrahexadecanoyl, n-C16:0) + Glycerol in the periplasm. Cardiolipin synthase (periplasmic, n-C16:0), no gene assigned.
- Cardiolipin (tetrahexadecanoyl, n-C16:0) + H2O → H+ + 1,2-dihexadecanoyl-sn-glycerol 3-phosphate + Phosphatidylglycerol (dihexadecanoyl, n-C16:0) in the periplasm. Cardiolipin hydrolase (periplasm, n-C16:0), no gene assigned.
- H2O + 1,2-dihexadecanoyl-sn-glycerol 3-phosphate → 1,2-Diacyl-sn-glycerol (dihexadecanoyl, n-C16:0) + Phosphate in the periplasm. Phosphatidate phosphatase (periplasmic, n-C16:0) (EC 3.1.3.4), no gene assigned.
- H2O + Phosphatidylglycerol (dihexadecanoyl, n-C16:0) → 2-Acyl-sn-glycero-3-phosphoglycerol (n-C16:0) + H+ + Hexadecanoate (n-C16:0) in the periplasm. Phospholipase A1 (phosphatidylglycerol, n-C16:0) (periplasm), no gene assigned.
- 2 Phosphatidylglycerol (dihexadec-9-enoyl, n-C16:1) ⇌ Cardiolipin (tetrahexadec-9-enoyl, n-C16:1) + Glycerol in the periplasm. Cardiolipin synthase (periplasmic, n-C16:1), no gene assigned.
- Cardiolipin (tetrahexadec-9-enoyl, n-C16:1) + H2O → H+ + 1,2-dihexadec-9-enoyl-sn-glycerol 3-phosphate + Phosphatidylglycerol (dihexadec-9-enoyl, n-C16:1) in the periplasm. Cardiolipin hydrolase (periplasm, n-C16:1), no gene assigned.
- H2O + 1,2-dihexadec-9-enoyl-sn-glycerol 3-phosphate → 1,2-Diacyl-sn-glycerol (dihexadec-9-enoyl, n-C16:1) + Phosphate in the periplasm. Phosphatidate phosphatase (periplasmic, n-C16:1), no gene assigned.
- H2O + Phosphatidylglycerol (dihexadec-9-enoyl, n-C16:1) → 2-Acyl-sn-glycero-3-phosphoglycerol (n-C16:1) + H+ + Hexadecenoate (n-C16:1) in the periplasm. Phospholipase A1 (phosphatidylglycerol, n-C16:1) (periplasm), no gene assigned.
- 2 Phosphatidylglycerol (dioctadecanoyl, n-C18:0) ⇌ Cardiolipin (tetraoctadecanoyl, n-C18:0) + Glycerol in the periplasm. Cardiolipin synthase (periplasmic, n-C18:0), no gene assigned.
- Cardiolipin (tetraoctadecanoyl, n-C18:0) + H2O → H+ + 1,2-dioctadecanoyl-sn-glycerol 3-phosphate + Phosphatidylglycerol (dioctadecanoyl, n-C18:0) in the periplasm. Cardiolipin hydrolase (periplasm, n-C18:0), no gene assigned.
- H2O + 1,2-dioctadecanoyl-sn-glycerol 3-phosphate → 1,2-Diacyl-sn-glycerol (dioctadecanoyl, n-C18:0) + Phosphate in the periplasm. Phosphatidate phosphatase (periplasmic, n-C18:0), no gene assigned.
- H2O + Phosphatidylglycerol (dioctadecanoyl, n-C18:0) → 2-Acyl-sn-glycero-3-phosphoglycerol (n-C18:0) + H+ + Octadecanoate (n-C18:0) in the periplasm. Phospholipase A1 (phosphatidylglycerol, n-C18:0) (periplasm), no gene assigned.
- 2 Phosphatidylglycerol (dioctadec-11-enoyl, n-C18:1) ⇌ Cardiolipin (tetraoctadec-11-enoyl, n-C18:1) + Glycerol in the periplasm. Cardiolipin synthase (periplasmic, n-C18:1), no gene assigned.
- Cardiolipin (tetraoctadec-11-enoyl, n-C18:1) + H2O → H+ + 1,2-dioctadec-11-enoyl-sn-glycerol 3-phosphate + Phosphatidylglycerol (dioctadec-11-enoyl, n-C18:1) in the periplasm. Cardiolipin hydrolase (periplasm, n-C18:1), no gene assigned.
- H2O + 1,2-dioctadec-11-enoyl-sn-glycerol 3-phosphate → 1,2-Diacyl-sn-glycerol (dioctadec-11-enoyl, n-C18:1) + Phosphate in the periplasm. Phosphatidate phosphatase (periplasmic, n-C18:1), no gene assigned.
- H2O + Phosphatidylglycerol (dioctadec-11-enoyl, n-C18:1) → 2-Acyl-sn-glycero-3-phosphoglycerol (n-C18:1) + H+ + Octadecenoate (n-C18:1) in the periplasm. Phospholipase A1 (phosphatidylglycerol, n-C18:1) (periplasm), no gene assigned.
- H2O + Phosphatidylglycerophosphate (ditetradecanoyl, n-C14:0) → Phosphatidylglycerol (ditetradecanoyl, n-C14:0) + Phosphate in the periplasm. Phosphatidylglycerol phosphate phosphatase (periplasm, n-C14:0), encoded by WP_040558711.1.
- H2O + Phosphatidylglycerol (ditetradecanoyl, n-C14:0) → 2-Acyl-sn-glycero-3-phosphoglycerol (n-C14:0) + H+ + Tetradecanoate (n-C14:0) in the periplasm. Phospholipase A1 (phosphatidylglycerol, n-C14:0) (periplasm), no gene assigned.
- H2O + Phosphatidylglycerophosphate (ditetradec-7-enoyl, n-C14:1) → Phosphatidylglycerol (ditetradec-7-enoyl, n-C14:1) + Phosphate in the periplasm. Phosphatidylglycerol phosphate phosphatase (periplasm, n-C14:1), encoded by WP_040558711.1.
- H2O + Phosphatidylglycerophosphate (dihexadecanoyl, n-C16:0) → Phosphatidylglycerol (dihexadecanoyl, n-C16:0) + Phosphate in the periplasm. Phosphatidylglycerol phosphate phosphatase (periplasm, n-C16:0) (EC 3.1.3.27), encoded by WP_040558711.1.
- H2O + Phosphatidylglycerophosphate (dihexadec-9-enoyl, n-C16:1) → Phosphatidylglycerol (dihexadec-9-enoyl, n-C16:1) + Phosphate in the periplasm. Phosphatidylglycerol phosphate phosphatase (periplasm, n-C16:1) (EC 3.1.3.27), encoded by WP_040558711.1.
- H2O + Phosphatidylglycerophosphate (dioctadecanoyl, n-C18:0) → Phosphatidylglycerol (dioctadecanoyl, n-C18:0) + Phosphate in the periplasm. Phosphatidylglycerol phosphate phosphatase (periplasm, n-C18:0) (EC 3.1.3.27), encoded by WP_040558711.1.
- H2O + Phosphatidylglycerophosphate (dioctadec-11-enoyl, n-C18:1) → Phosphatidylglycerol (dioctadec-11-enoyl, n-C18:1) + Phosphate in the periplasm. Phosphatidylglycerol phosphate phosphatase (periplasm, n-C18:1) (EC 3.1.3.27), encoded by WP_040558711.1.
- H2O + Phosphatidylethanolamine (didodecanoyl, n-C12:0) → 2-Acyl-sn-glycero-3-phosphoethanolamine (n-C12:0) + Dodecanoate (n-C12:0) + H+ in the periplasm. Phospholipase A1 (phosphatidylethanolamine, n-C12:0) (periplasm), no gene assigned.
- H2O + Phosphatidylethanolamine (ditetradecanoyl, n-C14:0) → 2-Acyl-sn-glycero-3-phosphoethanolamine (n-C14:0) + H+ + Tetradecanoate (n-C14:0) in the periplasm. Phospholipase A1 (phosphatidylethanolamine, n-C14:0) (periplasm), no gene assigned.
- H2O + Phosphatidylethanolamine (ditetradec-7-enoyl, n-C14:1) → 2-Acyl-sn-glycero-3-phosphoethanolamine (n-C14:1) + H+ + Tetradecenoate (n-C14:1) in the periplasm. Phospholipase A1 (phosphatidylethanolamine, n-C14:1) (periplasm), no gene assigned.
- H2O + Phosphatidylethanolamine (dihexadecanoyl, n-C16:0) → 2-Acyl-sn-glycero-3-phosphoethanolamine (n-C16:0) + H+ + Hexadecanoate (n-C16:0) in the periplasm. Phospholipase A1 (phosphatidylethanolamine, n-C16:0) (periplasm) (EC 3.1.1.32), no gene assigned.
- H2O + Phosphatidylethanolamine (dioctadecanoyl, n-C18:0) → 2-Acyl-sn-glycero-3-phosphoethanolamine (n-C18:0) + H+ + Octadecanoate (n-C18:0) in the periplasm. Phospholipase A1 (phosphatidylethanolamine, n-C18:0) (periplasm) (EC 3.1.1.32), no gene assigned.
- H2O + Phosphatidylethanolamine (dioctadec-11-enoyl, n-C18:1) → 2-Acyl-sn-glycero-3-phosphoethanolamine (n-C18:1) + H+ + Octadecenoate (n-C18:1) in the periplasm. Phospholipase A1 (phosphatidylethanolamine, n-C18:1) (periplasm), no gene assigned.

Genes: WP_007574073.1, WP_007576196.1, WP_007573755.1, WP_007575852.1, WP_007575875.1, WP_007573398.1, WP_040558711.1, WP_007573816.1, WP_007573815.1

Subsystem: Glycerophospholipid metabolism